One subsystem of agita_genomic (mishakula-group/Dechloromonas_agitata_GSM), a genome-scale metabolic model of an organism or community that the file does not name: 12 reactions and 1 gene.

reaction | equation | compartment | EC | gene rule | PMID
methionine aminotransferase | L-Tyrosine-c0 + 4-methylthio 2-oxobutyrate-c0 ⇌ L-Methionine-c0 + p-hydroxyphenylpyruvate-c0 | cytosol | 2.6.1.1, 2.6.1.57, 2.6.1.5, 2.6.1.27 | NZ_KI912532_1_2686672_2685488 | -
L-tyrosine:2-oxoglutarate aminotransferase | 2-Oxoglutarate-c0 + L-Tyrosine-c0 ⇌ L-Glutamate-c0 + p-hydroxyphenylpyruvate-c0 | cytosol | 2.6.1.57 | NZ_KI912532_1_2686672_2685488 | -
L-Aspartate:2-oxoglutarate aminotransferase | 2-Oxoglutarate-c0 + L-Aspartate-c0 ⇌ L-Glutamate-c0 + Oxaloacetate-c0 | cytosol | 2.6.1.1, 2.6.1.57, 2.6.1.27 | NZ_KI912532_1_2686672_2685488 | -
L-Tryptophan:2-oxoglutarate aminotransferase | 2-Oxoglutarate-c0 + L-Tryptophan-c0 ⇌ L-Glutamate-c0 + Indolepyruvate-c0 | cytosol | 2.6.1.1, 2.6.1.57, 2.6.1.27 | NZ_KI912532_1_2686672_2685488 | -
L-Phenylalanine:2-oxoglutarate aminotransferase | 2-Oxoglutarate-c0 + L-Phenylalanine-c0 ⇌ L-Glutamate-c0 + Phenylpyruvate-c0 | cytosol | 2.6.1.57 | NZ_KI912532_1_2686672_2685488 | -
L-Cysteine:2-oxoglutarate aminotransferase | 2-Oxoglutarate-c0 + L-Cysteine-c0 ⇌ L-Glutamate-c0 + Mercaptopyruvate-c0 | cytosol | 2.6.1.1, 2.6.1.57, 2.6.1.27 | NZ_KI912532_1_2686672_2685488 | -
L-cysteate:2-oxoglutarate aminotransferase | 2-Oxoglutarate-c0 + L-Cysteate-c0 ⇌ L-Glutamate-c0 + 3-Sulfopyruvate-c0 | cytosol | 2.6.1.1, 2.6.1.57, 2.6.1.27 | NZ_KI912532_1_2686672_2685488 | -
3-Sulfino-L-alanine:2-oxoglutarate aminotransferase | 2-Oxoglutarate-c0 + 3-Sulfinoalanine-c0 ⇌ L-Glutamate-c0 + 3-Sulfinopyruvate | cytosol | 2.6.1.1, 2.6.1.57, 2.6.1.27 | NZ_KI912532_1_2686672_2685488 | -
5-Hydroxy-L-tryptophan:2-oxoglutarate aminotransferase | 2-Oxoglutarate-c0 + 5-Hydroxy-L-tryptophan ⇌ L-Glutamate-c0 + 5-Hydroxyindolepyruvate | cytosol | 2.6.1.1, 2.6.1.57, 2.6.1.27 | NZ_KI912532_1_2686672_2685488 | -
R07396 | L-Glutamate-c0 + 4-methylthio 2-oxobutyrate-c0 ⇌ 2-Oxoglutarate-c0 + L-Methionine-c0 | cytosol | 2.6.1.57 | NZ_KI912532_1_2686672_2685488 | -
L-erythro-4-Hydroxyglutamate:2-oxoglutarate aminotransferase | 2-Oxoglutarate-c0 + L-erythro-4-Hydroxyglutamate-c0 ⇌ L-Glutamate-c0 + (2R)-2-hydroxy-4-oxopentanedioate | cytosol | 2.6.1.1, 2.6.1.57, 2.6.1.27 | NZ_KI912532_1_2686672_2685488 | -
L-arogenate:2-oxoglutarate aminotransferase | Oxaloacetate-c0 + Pretyrosine-c0 ⇌ L-Aspartate-c0 + Prephenate-c0 | cytosol | 2.6.1.57 | NZ_KI912532_1_2686672_2685488 | -

Subsystem: atromentin biosynthesis